Pathway: Secondary bile acid biosynthesis - Listeria monocytogenes J1-220 (serotype 4b)
KEGG pathway lmoz00121
Organism: Listeria monocytogenes J1-220 (serotype 4b) (Prokaryotes > Bacteria > Bacilli > Listeria)
Projected from a reference pathway through KEGG orthologs, so not all of it need apply to this organism.
Only part of this genome's gene assignments is listed here.
Class: Metabolism > Lipid metabolism

The secondary bile acids are derived from the primary bile acids by the enzymatic action of intestinal bacteria through the process of deconjugation and dehydroxylation. The secondary bile acids in humans include deoxycholic acid and lithocholic acid, formed from the 7alpha-dehydroxylation of cholic acid and chenodeoxycholic acid, respectively.

Genes
LM1816_13317: linear amide C-N hydrolase [K01442; EC 3.5.1.24]
